L-isoleucine degradation I in an organism or community that the file does not name
Subsystem of Cecum.out.p_ctg.gfa.seq.fa.len.linear.fa.bin.852 (ParkinsonLab/ChickenGIT_modeling), a genome-scale metabolic model of an organism or community that the file does not name. It holds 26 reactions and 3 genes.

1. Succinyl-CoA:acetyl-CoA C-acyltransferase, EC 2.3.1.9, 2.3.1.16
   CoA + 3-Oxoadipyl-CoA -> Acetyl-CoA + Succinyl-CoA  (cytosol)
   KEGG R00829; MetaNetX MNXR94967

2. acetyl-CoA:propanoyl-CoA 2-C-acetyltransferase, EC 2.3.1.9, 2.3.1.16
   Acetyl-CoA + Propionyl-CoA <-> CoA + 2-Methylacetoacetyl-CoA  (cytosol)
   KEGG R00927; MetaNetX MNXR95195

3. butanoyl-CoA:acetyl-CoA C-butanoyltransferase, EC 2.3.1.9, 2.3.1.16
   Acetyl-CoA + Butyryl-CoA <-> CoA + 3-Oxohexanoyl-CoA  (cytosol)
   KEGG R01177; MetaNetX MNXR95196

4. Octanoyl-CoA:acetyl-CoA C-acyltransferase, EC 2.3.1.9, 2.3.1.16
   Acetyl-CoA + Octanoyl-CoA <-> CoA + 3-Oxodecanoyl-CoA  (cytosol)
   KEGG R03778; MetaNetX MNXR95198

5. myristoyl-CoA:acetylCoA C-myristoyltransferase, EC 2.3.1.9, 2.3.1.16
   Acetyl-CoA + Myristoyl-CoA <-> CoA + 3-Oxopalmitoyl-CoA  (cytosol)
   KEGG R03991; MetaNetX MNXR95203

6. Decanoyl-CoA:acetyl-CoA C-acyltransferase, EC 2.3.1.9, 2.3.1.16
   Acetyl-CoA + Decanoyl-CoA <-> CoA + 3-Oxododecanoyl-CoA  (cytosol)
   KEGG R04742; MetaNetX MNXR95200

7. Hexanoyl-CoA:acetyl-CoA C-acyltransferase, EC 2.3.1.9, 2.3.1.16
   Acetyl-CoA + Hexanoyl-CoA <-> CoA + 3-Oxooctanoyl-CoA  (cytosol)
   KEGG R04747; MetaNetX MNXR109092

8. rxn03796, EC 2.3.1.9, 2.3.1.16
   CoA + Benzoyl acetyl-CoA <-> H+ + Acetyl-CoA + Benzoyl-CoA  (cytosol)
   KEGG R05506; MetaNetX MNXR109642

9. Acyl-CoA:acetyl-CoA C-acyltransferase, EC 2.3.1.9, 2.3.1.16
   Acetyl-CoA + Acyl-CoA <-> CoA + 3-Oxoacyl-CoA  (cytosol)
   KEGG R00391; MetaNetX MNXR100928

10. Lauroyl-CoA:acetyl-CoA C-acyltransferase, EC 2.3.1.9, 2.3.1.16
   Acetyl-CoA + Lauroyl-CoA <-> CoA + 3-Oxotetradecanoyl-CoA  (cytosol)
   KEGG R03858; MetaNetX MNXR95201

11. rxn07681, EC 2.3.1.9, 2.3.1.16
   Acetyl-CoA + OPC6-CoA <-> CoA + 3-Oxo-OPC8-CoA  (cytosol)
   KEGG R07891; MetaNetX MNXR111474

12. rxn07685, EC 2.3.1.9, 2.3.1.16
   Acetyl-CoA + OPC4-CoA <-> CoA + 3-Oxo-OPC6-CoA  (cytosol)
   KEGG R07895; MetaNetX MNXR111478

13. rxn07689, EC 2.3.1.9, 2.3.1.16
   Acetyl-CoA + (+)-7-Isojasmonic acid CoA <-> CoA + 3-Oxo-OPC4-CoA  (cytosol)
   KEGG R07899; MetaNetX MNXR111482

14. rxn07727, EC 2.3.1.9, 2.3.1.16
   Acetyl-CoA + (4Z,7Z,10Z,13Z,16Z,19Z)-Docosahexaenoyl-CoA <-> CoA + (6Z,9Z,12Z,15Z,18Z,21Z)-3-Oxotetracosahexa-6,9,12,15,18,21-enoyl-CoA  (cytosol)
   KEGG R07937; MetaNetX MNXR111520

15. rxn07743, EC 2.3.1.9, 2.3.1.16
   Acetyl-CoA + (4Z,7Z,10Z,13Z,16Z)-Docosapentaenoyl-CoA <-> CoA + (6Z,9Z,12Z,15Z,18Z)-3-Oxotetracosapenta-6,9,12,15,18-enoyl-CoA  (cytosol)
   KEGG R07953; MetaNetX MNXR111536

16. 7-methyl-3-oxo-6-octenoyl-CoA:acetyl-CoA C-acyltransferase, EC 2.3.1.9, 2.3.1.16
   CoA + 7-Methyl-3-oxo-6-octenoyl-CoA <-> Acetyl-CoA + 5-Methylhex-4-enoyl-CoA  (cytosol)
   KEGG R08091; MetaNetX MNXR111670

17. 3-methylcrotonyl-CoA:acetyl-CoA C-acyltransferase, EC 2.3.1.9, 2.3.1.16
   CoA + 5-Methyl-3-oxo-4-hexenoyl-CoA <-> H+ + Acetyl-CoA + Dimethylacryloyl-CoA  (cytosol)
   KEGG R08095; MetaNetX MNXR111674

18. 3-methyl-2-oxobutanoate:NAD+ oxidoreductase (CoA-mehtylpropanoylating), EC 1.2.1.25
   NAD + CoA + 3-Methyl-2-oxobutanoate -> CO2 + NADH + Isobutyryl-CoA  (cytosol)
   Genes: sequence_2_702247_700886
   KEGG R01210; MetaNetX MNXR102173

19. 4-methyl-2-oxopentanoate:NAD+ oxidoreductase (CoA-mehtylpropanoylating), EC 1.2.1.25
   NAD + CoA + 4MOP -> CO2 + NADH + Isovaleryl-CoA  (cytosol)
   Genes: sequence_2_702247_700886
   KEGG R01651; MetaNetX MNXR102172

20. (S)-3-Hydroxybutanoyl-CoA hydro-lyase, EC 4.2.1.150
   (S)-3-Hydroxybutyryl-CoA <-> H2O + Crotonyl-CoA  (cytosol)
   Genes: sequence_3_72547_73290
   KEGG R03026; MetaNetX MNXR97883

21. (3R)-3-Hydroxybutanoyl-CoA hydro-lyase, EC 4.2.1.150
   (R)-3-Hydroxybutanoyl-CoA <-> H2O + Crotonyl-CoA  (cytosol)
   Genes: sequence_3_72547_73290
   KEGG R03027; MetaNetX MNXR107898

22. rxn03874, EC 4.2.1.150
   H2O + H+ + Crotonyl-CoA <-> 3-Hydroxybutanoyl-CoA  (cytosol)
   Genes: sequence_3_72547_73290
   KEGG R05595; MetaNetX MNXR109706

23. 2-methyl-branched-chain-acyl-CoA:NAD+ 2-oxidoreductase, EC 1.3.8.5, 1.3.1.52
   H+ + NADH + Tiglyl-CoA -> NAD + 2-Methylbutyryl-CoA  (cytosol)
   Genes: sequence_3_74694_75860

24. (S)-3-methyl-2-oxopentanoate:NAD+ 2-oxidoreductase (CoA-methylbutanoylating), EC 1.2.1.25
   NAD + CoA + 3MOP -> CO2 + NADH + 2-Methylbutyryl-CoA  (cytosol)
   Genes: sequence_2_702247_700886
   MetaNetX MNXR102174

25. acetyl-CoA C-acyltransferase, putative / 3-ketoacyl-CoA thiolase, putative, EC 2.3.1.9, 2.3.1.16
   CoA + 3alpha,7alpha-Dihydroxy-5beta-24-oxocholestanoyl-CoA -> Propionyl-CoA + Chenodeoxyglycocholoyl-CoA  (cytosol)

26. 3-ketoacyl-CoA thiolase, EC 2.3.1.9, 2.3.1.16
   CoA + 3-Oxostearoyl-CoA -> H+ + Acetyl-CoA + Palmitoyl-CoA  (cytosol)

Genes: sequence_2_702247_700886, sequence_3_72547_73290, sequence_3_74694_75860